One subsystem of AGORA2 Escherichia coli 3431, a genome-scale metabolic model of Escherichia coli 3431, version 2.01: 13 reactions and 20 genes.

- S-Alkyl-L-cysteine S-oxide <-> 2-aminoacrylic acid + Alkyl sulfenate in the cytosol. S-Alkyl-L-cysteine S-oxide alkyl-sulfenate-lyase, encoded by EC3431_RS01190.
- Menaquinol 8 + Phosphoadenosine phosphosulfate -> 2 H+ + Menaquinone 8 + adenosine 3,5-bismonophosphate(4-) + Sulfite in the cytosol. Adenosine phosphosulfate reductase (Menaquinol) (EC 1.8.4.8), encoded by 670892.3.4732_12.peg.
- 5 H+ + 3 NADPH + Sulfite -> 3 H2O + Hydrogen sulfide + 3 NADP+ in the cytosol. sulfite reductase (NADPH2) (EC 1.8.1.2), encoded by 670892.3.4733_14.peg or 670892.3.4734_15.peg.
- 2 Reduced glutathione + thiosulfate(2-) <-> Oxidized glutathione + Hydrogen sulfide + Sulfite in the cytosol. Thiosulfate thiol sulfurtransferase, encoded by WP_000577988.1. MetaNetX MNXR84885.
- hydrogen cyanide + thiosulfate(2-) <-> H+ + Sulfite + thiocyanate in the cytosol. Thiosulfate Sulfurtransferase (EC 2.8.1.1), encoded by EC3431_RS00830. MetaNetX MNXR68599.
- 2 Aryl thiol + Hydroperoxide <-> H2O + alcohol + Oxidized thiol-containing reductant (R-S-S-R) in the cytosol. thiol-containing-reductant:hydroperoxide oxidoreductase, encoded by WP_001068682.1.
- H2O + S-Methyl-3-phospho-1-thio-D-glycerate <-> H+ + S-Methyl-1-thio-D-glycerate + phosphate in the cytosol. S-Methyl-3-phospho-1-thio-D-glycerate phosphohydrolase, encoded by WP_001031729.1 or EC3431_RS18455.
- phosphate + Sulfoacetaldehyde -> Acetyl phosphate + H+ + Sulfite in the cytosol. Sulfoacetaldehyde acetyltransferase (EC 2.3.3.15), encoded by WP_001285927.1 or EC3431_RS08690.
- ATP + GTP + H2O + sulfate -> 5-adenylyl sulfate(2-) + GDP + phosphate + Diphosphate in the cytosol. Sulfate adenyltransferase (EC 2.7.7.4), encoded by (EC3431_RS02460 or WP_000372108.1) and EC3431_RS02465. MetaNetX MNXR69878.
- 2-Oxoglutarate + O2 + Taurine -> Aminoacetaldehyde + CO2 + H+ + Sulfite + Succinate in the cytosol. Taurine dioxygenase (EC 1.14.11.17), encoded by EC3431_RS08820. MetaNetX MNXR69939.
- Reduced FMN + O2 + Taurine -> Aminoacetaldehyde + FMN + H2O + H+ + Sulfite in the cytosol. FMN-dependent monooxygenase taurine, encoded by WP_000056006.1 or EC3431_RS19930. MetaNetX MNXR82821.
- H2O + Phosphoadenosine phosphosulfate + Reduced thioredoxin -> AMP + 2 H+ + phosphate + Sulfite + Oxidized thioredoxin in the cytosol. AMP,sulfite:thioredoxin-disulfide oxidoreductase(adenosine-5-phosphosulfate-forming) (EC 1.8.4.10), encoded by EC3431_RS02445 and unknown gene. MetaNetX MNXR81713.
- H+ + NADPH + Oxidized thioredoxin <-> NADP+ + Reduced thioredoxin in the cytosol. Thioredoxin reductase (EC 1.8.1.9), encoded by WP_000537418.1 or EC3431_RS20175. MetaNetX MNXR84310.

Subsystem: Sulfur metabolism